One subsystem of model (Unsaif/metabolic_modelling_advancements), a genome-scale metabolic model of an organism or community that the file does not name: 28 reactions and 11 genes.
The model file names no subsystems; reactions are grouped by the subsystem or pathway that their identifiers have in BiGG, VMH, KEGG or MetaCyc, so a group may be only a fragment of its pathway.

- Acetoacetate [extracellular space] + H+ [extracellular space] ⇌ Acetoacetate [cytosol] + H+ [cytosol]. Acetoacetate transport via proton symport, no gene assigned.
- Acetaldehyde [extracellular space] ⇌ Acetaldehyde [cytosol]. Acetaldehyde reversible transport, spontaneous (no gene).
- L-Arginine [extracellular space] + H+ [extracellular space] → L-Arginine [cytosol] + H+ [cytosol]. L arganine reversible transport via proton symport, encoded by NP_217770.1.
- L-Arginine [extracellular space] ⇌ L-Arginine [cytosol]. ARGtiDF, encoded by NP_216836.1.
- Benzoate [extracellular space] ⇌ Benzoate [cytosol]. Benzoate transport (diffusion), spontaneous (no gene).
- ATP [cytosol] + 2 Calcium [cytosol] + H2O [cytosol] → ADP [cytosol] + Phosphate [cytosol] + 2 Calcium [extracellular space] + H+ [extracellular space]. CAATPS, encoded by NP_214621.1.
- Choline [extracellular space] + H+ [extracellular space] ⇌ Choline [cytosol] + H+ [cytosol]. Choline transport via proton symport, no gene assigned.
- CO2 [extracellular space] ⇌ CO2 [cytosol]. CO2 transporter via diffusion, spontaneous (no gene).
- Ethanolamine [extracellular space] ⇌ Ethanolamine [cytosol]. Ethanolamine transport via diffusion  extracellular, no gene assigned.
- Glycine [extracellular space] + H+ [extracellular space] ⇌ Glycine [cytosol] + H+ [cytosol]. Glycine reversible transport via proton symport, encoded by NP_216220.1.
- H2O [extracellular space] ⇌ H2O [cytosol]. H2O transport via diffusion, spontaneous (no gene).
- Hydrogen sulfide [extracellular space] ⇌ Hydrogen sulfide [cytosol]. H2St, spontaneous (no gene).
- H+ [extracellular space] + Potassium [extracellular space] → H+ [cytosol] + Potassium [cytosol]. Potassium reversible transport  via proton symport, encoded by NP_217565.1 or NP_217716.1.
- H+ [extracellular space] + Lactose [extracellular space] ⇌ H+ [cytosol] + Lactose [cytosol]. Lactose transport via proton symport, no gene assigned.
- H+ [extracellular space] + L-Lactate [extracellular space] ⇌ H+ [cytosol] + L-Lactate [cytosol]. L lactate reversible transport via proton symport, encoded by NP_216418.1.
- L-Lysine [extracellular space] ⇌ L-Lysine [cytosol]. LYStiDF, encoded by NP_216836.1.
- Sodium [cytosol] + H+ [extracellular space] → H+ [cytosol] + Sodium [extracellular space]. Sodium proton antiporter  HNA is 11, encoded by NP_216803.1.
- Ammonium [extracellular space] ⇌ Ammonium [cytosol]. Ammonia reversible transport, encoded by NP_217436.1 (can also be spontaneous).
- Nitric oxide [extracellular space] ⇌ Nitric oxide [cytosol]. NO transport (diffusion), no gene assigned.
- O2 [extracellular space] ⇌ O2 [cytosol]. O2 transport  diffusion, spontaneous (no gene).
- H+ [extracellular space] + Pyruvate [extracellular space] ⇌ H+ [cytosol] + Pyruvate [cytosol]. Pyruvate transport in via proton symport, encoded by NP_216418.1.
- 2 Sodium [extracellular space] + Sulfate [extracellular space] → 2 Sodium [cytosol] + Sulfate [cytosol]. SO4t4 2, encoded by YP_177899.1.
- Spermidine [cytosol] + H+ [extracellular space] → H+ [cytosol] + Spermidine [extracellular space]. Spermidine transport out via proton antiport, no gene assigned.
- H+ [extracellular space] + Succinate [extracellular space] ⇌ H+ [cytosol] + Succinate [cytosol]. Succinate transport via proton symport, encoded by NP_216959.1.
- H+ [extracellular space] + Xanthosine [extracellular space] ⇌ H+ [cytosol] + Xanthosine [cytosol]. Xanthosine transport in via proton symport, no gene assigned.
- Glycolaldehyde [extracellular space] ⇌ Glycolaldehyde [cytosol]. Glycolaldehyde transport (passive diffusion), no gene assigned.
- Ornithine [extracellular space] ⇌ Ornithine [cytosol]. Ornithine transport via diffusion, encoded by NP_216836.1.
- Ornithine [cytosol] + Putrescine [extracellular space] ⇌ Putrescine [cytosol] + Ornithine [extracellular space]. Putrescine/ornithine antiporter, no gene assigned.

Genes: NP_217770.1, NP_216836.1, NP_214621.1, NP_216220.1, NP_217565.1, NP_217716.1, NP_216418.1, NP_216803.1, NP_217436.1, YP_177899.1, NP_216959.1

Subsystem: Transport, extracellular